Pyrimidine catabolism in Salmonella enterica subsp enterica serovar Montevideo str CT 02035327
Subsystem of AGORA2 Salmonella enterica subsp enterica serovar Montevideo str CT 02035327, a genome-scale metabolic model of Salmonella enterica subsp enterica serovar Montevideo str CT 02035327, version 2.01. It holds 12 reactions and 9 genes.

1. Cytosine Deaminase, EC 3.5.4.1
   cytosine + Water + proton => Ammonium + uracil  (cytosol)
   Genes: SEEM5327_RS28175
   Rhea 20608; KEGG R00974; MetaNetX MNXR96927

2. Pyrimidine-Nucleoside Phosphorylase (Uracil), EC 2.4.2.2, 2.4.2.3
   hydrogenphosphate + Uridine <=> alpha-D-Ribose 1-phosphate + uracil  (cytosol)
   Genes: SEEM5327_RS27915
   Rhea 24391; KEGG R01876; MetaNetX MNXR103377

3. DUTP Diphosphatase, EC 3.6.1.-, 3.6.1.23, 3.6.1.9
   dUTP + Water => dUMP + proton + Diphosphate  (cytosol)
   Genes: SEEM5327_RS43555
   Rhea 10251; KEGG R02100; MetaNetX MNXR97822

4. 5-Nucleotidase (dUMP), EC 3.1.3.5, 3.1.3.89
   dUMP + Water => Deoxyuridine + hydrogenphosphate  (cytosol)
   Genes: (SEEM5327_RS35100 or SEEM5327_RS31610 or SEEM5327_RS27360) or SEEM5327_RS44930
   Rhea 29358; KEGG R02102; MetaNetX MNXR102028

5. 5-Methylcytosine aminohydrolase, EC 3.5.4.1
   5-Methylcytosine + Water + proton => Ammonium + Thymine  (cytosol)
   Genes: SEEM5327_RS28175
   MetaNetX MNXR83288

6. Thymidine Phosphorylase, EC 2.4.2.2, 2.4.2.4
   hydrogenphosphate + Thymidine <=> 2-Deoxy-D-ribose 1-phosphate + Thymine  (cytosol)
   Genes: SEEM5327_RS34815
   KEGG R01570; MetaNetX MNXR104887

7. 5-Nucleotidase (UMP), EC 3.1.3.5
   Water + UMP => hydrogenphosphate + Uridine  (cytosol)
   Genes: SEEM5327_RS31610 or SEEM5327_RS27360 or SEEM5327_RS35100
   Rhea 29362; KEGG R00963; MetaNetX MNXR102032

8. 5-Nucleotidase (dCMP), EC 3.1.3.5, 3.1.3.89
   dCMP + Water => Deoxycytidine + hydrogenphosphate  (cytosol)
   Genes: SEEM5327_RS35100 or SEEM5327_RS27360 or SEEM5327_RS31610
   Rhea 29366; KEGG R01664; MetaNetX MNXR102033

9. Deoxycytidine Deaminase, EC 3.5.4.5
   Deoxycytidine + Water + proton => Deoxyuridine + Ammonium  (cytosol)
   Genes: SEEM5327_RS38380
   Rhea 13436; KEGG R02485; MetaNetX MNXR97207

10. 5-Nucleotidase (CMP), EC 3.1.3.5, 3.1.3.91
   CMP + Water => Cytidine + hydrogenphosphate  (cytosol)
   Genes: SEEM5327_RS27360 or SEEM5327_RS31610 or SEEM5327_RS35100
   Rhea 29370; KEGG R00511; MetaNetX MNXR102034

11. Cytidine Deaminase, EC 3.5.4.5
   Cytidine + Water + proton => Ammonium + Uridine  (cytosol)
   Genes: SEEM5327_RS38380
   Rhea 16072; KEGG R01878; MetaNetX MNXR97039

12. 5-Nucleotidase (dTMP), EC 3.1.3.35, 3.1.3.5, 3.1.3.89
   dTMP + Water => hydrogenphosphate + Thymidine  (cytosol)
   Genes: SEEM5327_RS35100 or SEEM5327_RS31610 or SEEM5327_RS27360
   Rhea 11083; KEGG R01569; MetaNetX MNXR102035